One subsystem of Methylobacillus flagellatus KT SEED model (ModelSEED/ProjectNotebooks), a genome-scale metabolic model of Methylobacillus flagellatus KT: 8 reactions and 10 genes.

1. beta-D-Glucose 6-phosphate ketol-isomerase, EC 5.3.1.9
   beta-D-Glucose 6-phosphate ⇌ D-fructose-6-phosphate  (cytosol)
   Genes: peg.1349

2. D-Glucose-6-phosphate ketol-isomerase, EC 5.3.1.9
   D-glucose-6-phosphate ⇌ D-fructose-6-phosphate  (cytosol)
   Genes: peg.1349

3. L-Glutamine:D-fructose-6-phosphate aminotransferase (hexose, EC 2.6.1.16
   L-Glutamine + D-fructose-6-phosphate ⇌ L-Glutamate + D-Glucosamine phosphate  (cytosol)
   Genes: peg.2777

4. 6-Phospho-D-gluconate hydro-lyase, EC 4.2.1.12
   6-Phospho-D-gluconate → H2O + 2-Keto-3-deoxy-6-phosphogluconate  (cytosol)
   Genes: peg.762

5. 2-dehydro-3-deoxy-D-gluconate-6-phosphate, EC 4.1.2.14
   2-Keto-3-deoxy-6-phosphogluconate ⇌ Pyruvate + Glyceraldehyde3-phosphate  (cytosol)
   Genes: peg.763

6. D-Fructose-1,6-bisphosphate D-glyceraldehyde-3-phosphate-lyase, EC 4.1.2.13
   D-fructose-1,6-bisphosphate ⇌ Glycerone-phosphate + Glyceraldehyde3-phosphate  (cytosol)
   Genes: peg.2261

7. D-Glucose-6-phosphate:NADP+ 1-oxoreductase, EC 1.1.1.49
   NADP + D-glucose-6-phosphate ⇌ NADPH + H+ + 6-phospho-D-glucono-1-5-lactone  (cytosol)
   Genes: peg.1086 or peg.931

8. 6-Phospho-D-gluconate:NADP+ 2-oxidoreductase (decarboxylating), EC 1.1.1.44
   NADP + 6-Phospho-D-gluconate → NADPH + CO2 + D-Ribulose5-phosphate  (cytosol)
   Genes: peg.1087 or peg.2629 or peg.932

Subsystem: Formaldehyde assimilation: Ribulose monophosphate pathway